Lipopolysaccharide biosynthesis in Moraxella catarrhalis
Subsystem of 480.345 (emmamglass/Bacterial_Pathogens_GENRE_Database), a genome-scale metabolic model of Moraxella catarrhalis. It holds 13 reactions and 14 genes.
The model file names no subsystems; reactions are grouped by the subsystem or pathway that their identifiers have in BiGG, VMH, KEGG or MetaCyc, so a group may be only a fragment of its pathway.
Gene identifiers with a prefix, such as mct:MCR_1318, appear to be sequence matches in KEGG and can belong to other species.

1. 2-Dehydro-3-deoxy-D-octonate-8-phosphate, EC 2.5.1.55, 4.1.2.16
   H2O + Phosphoenolpyruvate + D-Arabinose5-phosphate => Phosphate + 3-Deoxy-D-manno-octulosonate8-phosphate  (cytosol)
   Genes: mct:MCR_1318

2. 3-Deoxy-Manno-Octulosonate-8-Phosphatase, EC 3.1.3.45
   3-Deoxy-D-manno-octulosonate8-phosphate + H2O => KDO + Phosphate  (cytosol)
   Genes: mct:MCR_0911

3. CTP:3-deoxy-D-manno-octulosonate cytidylyltransferase, EC 2.7.7.38
   CTP + KDO => CMP-KDO + PPi + H+  (cytosol)
   Genes: lyj:FKV23_08795 or mcs:DR90_1055

4. Cmp-3-Deoxy-D-Manno-Oct-2-Ulosonate:(Kdo)-Lipid Iva 3-Deoxy-D-Manno-Oct-2-Ulosonate Transferase, EC 2.4.99.13
   CMP-KDO + KDO-lipid IV(A) <=> kdo2-lipid iva + CMP + H+  (cytosol)
   Genes: mct:MCR_1375

5. LAUROYLACYLTRAN-RXN, EC 2.3.1.-, 2.3.1.241
   Dodecanoyl-ACP + kdo2-lipid iva <=> Lauroyl-KDO2-lipid IV(A) + ACP  (cytosol)
   Genes: mcat:MC25239_01159 or mct:MCR_0855

6. Endotoxin Synthesis (myristoyl transferase), EC 2.3.1.-
   kdo2-lipid a + ACP <=> Lauroyl-KDO2-lipid IV(A) + Myristoyl-ACP  (cytosol)
   Genes: btrh:F543_17070

7. (R)-3-Hydroxytetradecanoly-[Acyl-Carrier-Protein]:Udp-N-Acetyl-Glucosamine 3-O-(3-Hydroxytetradecanoyl)Transferase, EC 2.3.1.129
   UDP-N-acetylglucosamine + H+ + HMA <=> UDP-3-O-(beta-hydroxymyristoyl)-N-acetylglucosamine + ACP  (cytosol)
   Genes: mct:MCR_0549

8. LpxC deacetylase, EC 3.5.1.108
   UDP-3-O-(beta-hydroxymyristoyl)-N-acetylglucosamine + H2O <=> UDP-3-O-(beta-hydroxymyristoyl)-D-glucosamine + Acetate  (cytosol)
   Genes: mct:MCR_0431

9. (3R)-3-Hydroxymyristoyl-[Acyl-Carrier Protein]:Udp-3-O-[(3R)-3-Hydroxymyristoyl]-Alpha-D-Glucosamine N-Acetyltransferase, EC 2.3.1.191
   UDP-2,3-bis(3-hydroxytetradecanoyl)glucosamine + ACP <=> UDP-3-O-(beta-hydroxymyristoyl)-D-glucosamine + HMA  (cytosol)
   Genes: mct:MCR_0547

10. Cmp-3-Deoxy-D-Manno-Oct-2-Ulosonate:Lipid Iva 3-Deoxy-D-Manno-Oct-2-Ulosonate Transferase, EC 2.4.99.12
   Lipid IV(A) + CMP-KDO <=> KDO-lipid IV(A) + CMP + H+  (cytosol)
   Genes: mct:MCR_1375

11. Udp-2,3-Diacylglucosamine Pyrophosphatase, EC 3.6.1.54
   UDP-2,3-bis(3-hydroxytetradecanoyl)glucosamine + H2O => Lipid X + 2 H+ + UMP  (cytosol)
   Genes: mcs:DR90_1273

12. Udp-2,3-Bis(3-Hydroxytetradecanoyl)Glucosamine:2,3-Bis-(3-Hydroxytetradecanoyl)-Alpha-D-Glucosaminyl-1-Phosphate 2,3-Bis(3-Hydroxytetradecanoyl)-Glucosaminyltransferase, EC 2.4.1.182
   UDP-2,3-bis(3-hydroxytetradecanoyl)glucosamine + Lipid X <=> Lipid A disaccharide + UDP  (cytosol)
   Genes: mct:MCR_1164

13. Lipid-A 4'-Kinase, EC 2.7.1.130
   ATP + Lipid A disaccharide <=> ADP + H+ + Lipid IV(A)  (cytosol)
   Genes: mct:MCR_0818

Genes: mct:MCR_0911, mct:MCR_0431, mct:MCR_1375, mct:MCR_0549, mcat:MC25239_01159, mct:MCR_0855, mct:MCR_1318, mcs:DR90_1273, mct:MCR_1164, mct:MCR_0547, mct:MCR_0818, btrh:F543_17070, lyj:FKV23_08795, mcs:DR90_1055